Pathway: Ubiquinone and other terpenoid-quinone biosynthesis - Vibrio sp. HB236076
KEGG pathway vih00130
Organism: Vibrio sp. HB236076 (Prokaryotes > Bacteria > other Gammaproteobacteria > Vibrio)
Projected from a reference pathway through KEGG orthologs, so not all of it need apply to this organism.
Only part of this genome's gene assignments is listed here.
Class: Metabolism > Metabolism of cofactors and vitamins

Menaquinone biosynthesis, chorismate (+ polyprenyl-PP) => menaquinol (module M00116, complete in this genome)
1) Chorismate <=> Isochorismate. Reaction R01717.
2) Isochorismate => 2-Succinyl-5-enolpyruvyl-6-hydroxy-3-cyclohexene-1-carboxylate. Isochorismate + 2-Oxoglutarate <=> 2-Succinyl-5-enolpyruvyl-6-hydroxy-3-cyclohexene-1-carboxylate + CO2 (R08165, EC 2.2.1.9). Catalysed by 2-succinyl-5-enolpyruvyl-6-hydroxy-3-cyclohexene-1-carboxylate synthase: menD (AB0763_09080).
3) 2-Succinyl-5-enolpyruvyl-6-hydroxy-3-cyclohexene-1-carboxylate => (1R,6R)-6-Hydroxy-2-succinylcyclohexa-2,4-diene-1-carboxylate. 2-Succinyl-5-enolpyruvyl-6-hydroxy-3-cyclohexene-1-carboxylate <=> (1R,6R)-6-Hydroxy-2-succinylcyclohexa-2,4-diene-1-carboxylate + Pyruvate (R08166, EC 4.2.99.20). Catalysed by 2-succinyl-6-hydroxy-2,4-cyclohexadiene-1-carboxylate synthase: menH (AB0763_09075).
4) (1R,6R)-6-Hydroxy-2-succinylcyclohexa-2,4-diene-1-carboxylate => 2-Succinylbenzoate. 2-Succinylbenzoate + H2O <=> (1R,6R)-6-Hydroxy-2-succinylcyclohexa-2,4-diene-1-carboxylate (R04031, EC 4.2.1.113). Catalysed by o-succinylbenzoate synthase: menC (AB0763_09065).
5) 2-Succinylbenzoate => 2-Succinylbenzoyl-CoA. Reaction R04030.
6) 2-Succinylbenzoyl-CoA <=> 1,4-Dihydroxy-2-naphthoyl-CoA. 2-Succinylbenzoyl-CoA <=> 1,4-Dihydroxy-2-naphthoyl-CoA + H2O (R07263, EC 4.1.3.36). Catalysed by naphthoate synthase: menB (AB0763_09070).
7) 1,4-Dihydroxy-2-naphthoyl-CoA => 1,4-Dihydroxy-2-naphthoate. Reaction R07262.
8) 1,4-Dihydroxy-2-naphthoate + all-trans-Polyprenyl diphosphate => Demethylmenaquinol. Reaction R10757.
9) Demethylmenaquinol => Menaquinol. Demethylmenaquinol + S-Adenosyl-L-methionine <=> Menaquinol + S-Adenosyl-L-homocysteine (R09736, EC 2.1.1.163). Catalysed by demethylmenaquinone methyltransferase / 2-methoxy-6-polyprenyl-1,4-benzoquinol methylase: ubiE (AB0763_00375).

Ubiquinone biosynthesis, prokaryotes, chorismate (+ polyprenyl-PP) => ubiquinol (module M00117, partly present)
1) Chorismate <=> 4-Hydroxybenzoate. Reaction R01302.
2) 4-Hydroxybenzoate + all-trans-Polyprenyl diphosphate => 4-Hydroxy-3-polyprenylbenzoate. all-trans-Polyprenyl diphosphate + 4-Hydroxybenzoate <=> 4-Hydroxy-3-polyprenylbenzoate + Diphosphate (R05000, EC 2.5.1.39). Catalysed by 4-hydroxybenzoate polyprenyltransferase: ubiA (AB0763_12640).
3) 4-Hydroxy-3-polyprenylbenzoate => 2-Polyprenylphenol. Reaction R04985.
4) 2-Polyprenylphenol => 2-Polyprenyl-6-hydroxyphenol. Reaction R08768.
5) 2-Polyprenyl-6-hydroxyphenol => 2-Polyprenyl-6-methoxyphenol. 2-Polyprenyl-6-hydroxyphenol + S-Adenosyl-L-methionine <=> 2-Polyprenyl-6-methoxyphenol + S-Adenosyl-L-homocysteine (R08769, EC 2.1.1.222). Catalysed by 2-polyprenyl-6-hydroxyphenyl methylase / 3-demethylubiquinone-9 3-methyltransferase: ubiG (AB0763_07515).
6) 2-Polyprenyl-6-methoxyphenol => 2-Methoxy-6-all-trans-polyprenyl-1,4-benzoquinol. 2-Polyprenyl-6-methoxyphenol + Oxygen <=> 2-Methoxy-6-all-trans-polyprenyl-1,4-benzoquinol + H2O (R12658, EC 1.14.13.-). Catalysed by 2-octaprenyl-6-methoxyphenol hydroxylase: ubiH (AB0763_11450).
7) 2-Methoxy-6-all-trans-polyprenyl-1,4-benzoquinol => 5-Methoxy-2-methyl-3-(all-trans-polyprenyl)benzene-1,4-diol. S-Adenosyl-L-methionine + 2-Methoxy-6-all-trans-polyprenyl-1,4-benzoquinol <=> S-Adenosyl-L-homocysteine + 5-Methoxy-2-methyl-3-(all-trans-polyprenyl)benzene-1,4-diol (R09737, EC 2.1.1.201). Catalysed by demethylmenaquinone methyltransferase / 2-methoxy-6-polyprenyl-1,4-benzoquinol methylase: ubiE.
8) 5-Methoxy-2-methyl-3-(all-trans-polyprenyl)benzene-1,4-diol => 3-Demethylubiquinol. 5-Methoxy-2-methyl-3-(all-trans-polyprenyl)benzene-1,4-diol + Reduced acceptor + Oxygen <=> 3-Demethylubiquinol + Acceptor + H2O (R12067, EC 1.14.99.60). Catalysed by 3-demethoxyubiquinol 3-hydroxylase: AB0763_09965.
9) 3-Demethylubiquinol => Ubiquinol. S-Adenosyl-L-methionine + 3-Demethylubiquinol <=> S-Adenosyl-L-homocysteine + Ubiquinol (R12657, EC 2.1.1.64). Catalysed by 2-polyprenyl-6-hydroxyphenyl methylase / 3-demethylubiquinone-9 3-methyltransferase: ubiG.

Further reactions
* Phylloquinone => Phylloquinol. Phylloquinone + NADH + H+ <=> Phylloquinol + NAD+ (R03816, EC 1.6.5.2). Catalysed by NAD(P)H dehydrogenase (quinone): wrbA (AB0763_04495).
* Links 2-Polyprenyl-3-methyl-6-methoxy-1,4-benzoquinone and 2-Polyprenyl-3-methyl-5-hydroxy-6-methoxy-1,4-benzoquinone. 2-Polyprenyl-3-methyl-6-methoxy-1,4-benzoquinone + Reduced acceptor + Oxygen <=> 2-Polyprenyl-3-methyl-5-hydroxy-6-methoxy-1,4-benzoquinone + Acceptor + H2O (R08775, EC 1.14.13.-). Catalysed by 3-demethoxyubiquinol 3-hydroxylase: AB0763_09965.
* Menaquinone => Menaquinol. Menaquinone + H+ + NADH <=> Menaquinol + NAD+ (R02964, EC 1.6.5.2). Catalysed by NAD(P)H dehydrogenase (quinone): wrbA.
* 2-Polyprenyl-6-methoxyphenol + Oxygen <=> 2-Polyprenyl-6-methoxy-1,4-benzoquinone + H2O (R08773, EC 1.14.13.-). Catalysed by 2-octaprenyl-6-methoxyphenol hydroxylase: ubiH.
* 2-Polyprenyl-6-methoxy-1,4-benzoquinone + S-Adenosyl-L-methionine <=> 2-Polyprenyl-3-methyl-6-methoxy-1,4-benzoquinone + S-Adenosyl-L-homocysteine (R08774). Catalysed by demethylmenaquinone methyltransferase / 2-methoxy-6-polyprenyl-1,4-benzoquinol methylase: ubiE.

Modules complete in this genome
* Menaquinone biosynthesis, chorismate (+ polyprenyl-PP) => menaquinol (M00116)
